Valine, leucine and isoleucine degradation in an organism or community that the file does not name
Subsystem of model_5_8 (marichards/methanococcus), a genome-scale metabolic model of an organism or community that the file does not name. It holds 3 reactions and 1 gene.
The model file names no subsystems; reactions are grouped by the subsystem or pathway that their identifiers have in BiGG, VMH, KEGG or MetaCyc, so a group may be only a fragment of its pathway.

- 2-Oxoglutarate + L-Leucine <-> L-Glutamate + 4MOP in the cytosol. L-Leucine:2-oxoglutarate aminotransferase (EC 2.6.1.42, 2.6.1.6, 2.6.1.67), encoded by fig|267377.1.peg.132.
- 2-Oxoglutarate + L-Isoleucine <-> L-Glutamate + 3MOP in the cytosol. L-Isoleucine:2-oxoglutarate aminotransferase (EC 2.6.1.42), encoded by fig|267377.1.peg.132.
- 2-Oxoglutarate + L-Valine <-> 3-Methyl-2-oxobutanoate + L-Glutamate in the cytosol. L-Valine:2-oxoglutarate aminotransferase (EC 2.6.1.42, 2.6.1.6), encoded by fig|267377.1.peg.132.